Tyrosine, Tryptophan, and Phenylalanine Metabolism in an organism or community that the file does not name
Subsystem of ModelinRefCondition_acmana (SystemsBioinformatics/cbmpy), a genome-scale metabolic model of an organism or community that the file does not name. It holds 19 reactions.
The model file names no subsystems; reactions are grouped by the subsystem or pathway that their identifiers have in BiGG, VMH, KEGG or MetaCyc, so a group may be only a fragment of its pathway.

1. tyrosine transaminase (TYRTA), EC 2.6.1.1, 2.6.1.5, 2.6.1.57
   2-Oxoglutarate + L-Tyrosine <-> 3-(4-Hydroxyphenyl)pyruvate + L-Glutamate  (cytosol)

2. phenylalanine transaminase (PHETA1), EC 2.6.1.1, 2.6.1.5, 2.6.1.57
   2-Oxoglutarate + L-Phenylalanine <-> L-Glutamate + Phenylpyruvate  (cytosol)

3. shikimate kinase (SHKK), EC 2.7.1.71
   ATP + Shikimate -> ADP + H+ + Shikimate 5-phosphate  (cytosol)

4. chorismate synthase (CHORS), EC 4.2.3.5
   5-O-(1-Carboxyvinyl)-3-phosphoshikimate -> Phosphate + chorismate  (cytosol)

5. anthranilate synthase (ANS), EC 4.1.3.27
   L-Glutamine + chorismate -> H+ + L-Glutamate + Pyruvate + Anthranilate  (cytosol)

6. anthranilate phosphoribosyltransferase (ANPRT), EC 2.4.2.18
   5-Phospho-alpha-D-ribose 1-diphosphate + Anthranilate -> Diphosphate + N-(5-Phospho-D-ribosyl)anthranilate  (cytosol)

7. phosphoribosylanthranilate isomerase (irreversible) (PRAIi), EC 5.3.1.24
   N-(5-Phospho-D-ribosyl)anthranilate -> 1-(2-Carboxyphenylamino)-1-deoxy-D-ribulose 5-phosphate  (cytosol)

8. indole-3-glycerol-phosphate synthase (IGPS), EC 4.1.1.48
   H+ + 1-(2-Carboxyphenylamino)-1-deoxy-D-ribulose 5-phosphate -> CO2 + H2O + C'-(3-Indolyl)-glycerol 3-phosphate  (cytosol)

9. Tryptophan synthase (indoleglycerol phosphate) (TRPS3), EC 4.1.2.8, 4.2.1.20
   C'-(3-Indolyl)-glycerol 3-phosphate -> Glyceraldehyde 3-phosphate + Indole  (cytosol)

10. Tryptophan synthase (indole) (TRPS2), EC 4.2.1.122, 4.2.1.20
   Indole + L-Serine <-> L-Tryptophan + H2O  (cytosol)

11. tryptophan synthase (indoleglycerol phosphate) (TRPS1), EC 4.2.1.20
   L-Serine + C'-(3-Indolyl)-glycerol 3-phosphate -> H2O + Glyceraldehyde 3-phosphate + L-Tryptophan  (cytosol)

12. chorismate mutase (CHORM), EC 5.4.99.5
   chorismate -> Prephenate  (cytosol)

13. prephenate dehydratase (PPNDH), EC 4.2.1.51, 4.2.1.91
   H+ + Prephenate -> CO2 + H2O + Phenylpyruvate  (cytosol)

14. prephenate dehydrogenase (PPND), EC 1.3.1.12
   NAD+ + Prephenate -> NADH + 3-(4-Hydroxyphenyl)pyruvate + CO2  (cytosol)

15. amidase (AMID3), EC 3.5.1.4
   H2O + Indole-3-acetamide -> Ammonium + Indole-3-acetate  (cytosol)

16. amidase (AMID2), EC 3.5.1.11, 3.5.1.4
   H2O + 2-Phenylacetamide -> Ammonium + Phenylacetic acid  (cytosol)

17. 3-deoxy-D-arabino-heptulosonate 7-phosphate synthetase (DDPA), EC 2.5.1.54
   H2O + D-Erythrose 4-phosphate + Phosphoenolpyruvate -> Phosphate + 2-Dehydro-3-deoxy-D-arabino-heptonate 7-phosphate  (cytosol)

18. 3-dehydroquinate synthase (DHQS), EC 4.2.3.4
   2-Dehydro-3-deoxy-D-arabino-heptonate 7-phosphate -> Phosphate + 3-Dehydroquinate  (cytosol)

19. 3-dehydroquinate dehydratase, irreversible (DHQTi), EC 4.2.1.10
   3-Dehydroquinate -> H2O + 3-Dehydroshikimate  (cytosol)